# Metabolic pathways - Candidatus Thioglobus autotrophicus (part 3 of 5)
KEGG pathway tho01100
Organism: Candidatus Thioglobus autotrophicus (Prokaryotes > Bacteria > other Gammaproteobacteria > Thioglobus)
The steps and any description are KEGG's general ones. This genome's genes are matched to them by orthology.

[Tetrahydrofolate biosynthesis, GTP => THF (module M00126, partly present)]
Step 8: 6-(Hydroxymethyl)-7,8-dihydropterin <=> 6-Hydroxymethyl-7,8-dihydropterin diphosphate. ATP + 6-(Hydroxymethyl)-7,8-dihydropterin <=> AMP + 6-Hydroxymethyl-7,8-dihydropterin diphosphate (R03503, EC 2.7.6.3). Catalysed by 2-amino-4-hydroxy-6-hydroxymethyldihydropteridine diphosphokinase: SP60_00790, SP60_03075.
Step 9: From the product of step 7: 6-(Hydroxymethyl)-7,8-dihydropterin <=> Dihydropteroate. 6-(Hydroxymethyl)-7,8-dihydropterin + 4-Aminobenzoate <=> Dihydropteroate + H2O (R03066, EC 2.5.1.15). Catalysed by dihydropteroate synthase: folP (SP60_05055).
Step 10: From the product of step 8: 6-Hydroxymethyl-7,8-dihydropterin diphosphate <=> Dihydropteroate. 6-Hydroxymethyl-7,8-dihydropterin diphosphate + 4-Aminobenzoate <=> Diphosphate + Dihydropteroate (R03067, EC 2.5.1.15). Catalysed by dihydropteroate synthase: folP.
Step 11: Dihydropteroate <=> Dihydrofolate. ATP + Dihydropteroate + L-Glutamate <=> ADP + Orthophosphate + Dihydrofolate (R02237, EC 6.3.2.12, 6.3.2.17). Catalysed by dihydrofolate synthase / folylpolyglutamate synthase: SP60_03420.
Step 12: Dihydrofolate <=> Tetrahydrofolate. Tetrahydrofolate + NAD+ <=> Dihydrofolate + NADH + H+ (R00936, EC 1.5.1.3). Catalysed by dihydrofolate reductase: SP60_03585. Alternatively: Tetrahydrofolate + NADP+ <=> Dihydrofolate + NADPH + H+ (R00939, EC 1.5.1.3). Catalysed by dihydrofolate reductase: SP60_03585.

[Citrate cycle (TCA cycle, Krebs cycle) (module M00009, partly present)]
Step 1: Acetyl-CoA + Oxaloacetate <=> Citrate. Reaction R00351 (SP60_03870, SP60_00890), as in step 1 of module M00010.
Step 2: Citrate <=> Isocitrate. Reaction R01325 (SP60_03270), as in step 2 of module M00010. Then: Reaction R01900 (SP60_03270), as in step 2 of module M00010. Alternatively: Reaction R01324 (SP60_03270), as in step 2 of module M00010.
Step 3: Isocitrate <=> 2-Oxoglutarate. Reaction R01899 (SP60_00740), as in step 3 of module M00010. Then: Reaction R00268 (SP60_00740), as in step 3 of module M00010. Alternatively: Reaction R00267 (SP60_00740), as in step 3 of module M00010.
Step 4: 2-Oxoglutarate + Enzyme N6-(lipoyl)lysine => [Dihydrolipoyllysine-residue succinyltransferase] S-succinyldihydrolipoyllysine. Reaction R00621 then R03316 or R01700. No gene is listed for this step.
Step 5: [Dihydrolipoyllysine-residue succinyltransferase] S-succinyldihydrolipoyllysine => Succinyl-CoA + Enzyme N6-(dihydrolipoyl)lysine. Reaction R02570. No gene is listed for this step.
Step 6: Enzyme N6-(dihydrolipoyl)lysine <=> Enzyme N6-(lipoyl)lysine. Enzyme N6-(dihydrolipoyl)lysine + NAD+ <=> Enzyme N6-(lipoyl)lysine + NADH + H+ (R07618, EC 1.8.1.4). Catalysed by dihydrolipoyl dehydrogenase: SP60_03105.
Step 7: Succinyl-CoA <=> Succinate. ATP + Succinate + CoA <=> ADP + Orthophosphate + Succinyl-CoA (R00405, EC 6.2.1.5). Catalysed by succinyl-CoA synthetase alpha subunit: SP60_05115; succinyl-CoA synthetase beta subunit: sucC (SP60_05120).
Step 8: Succinate <=> Fumarate. Quinone + Succinate <=> Hydroquinone + Fumarate (R02164, EC 1.3.5.1). Catalysed by succinate dehydrogenase flavoprotein subunit: sdhA (SP60_05960); succinate dehydrogenase iron-sulfur subunit: SP60_05965; succinate dehydrogenase cytochrome b subunit: SP60_05955.
Step 9: Fumarate <=> (S)-Malate. (S)-Malate <=> Fumarate + H2O (R01082, EC 4.2.1.2). Catalysed by fumarate hydratase, class I: SP60_06140.
Step 10: (S)-Malate <=> Oxaloacetate. Reaction R00342 or R00361. No gene is listed for this step.

[Reductive pentose phosphate cycle (Calvin cycle) (module M00165, partly present)]
Step 1: CO2 + D-Ribulose 1,5-bisphosphate <=> 3-Phospho-D-glycerate. D-Ribulose 1,5-bisphosphate + CO2 + H2O <=> 2 3-Phospho-D-glycerate (R00024, EC 4.1.1.39). Catalysed by ribulose-bisphosphate carboxylase large chain: SP60_06705, rbcL (SP60_06725); ribulose-bisphosphate carboxylase small chain: SP60_06730.
Step 2: 3-Phospho-D-glycerate <=> 3-Phospho-D-glyceroyl phosphate. Reaction R01512 (SP60_04470), as in step 3 of module M00002.
Step 3: 3-Phospho-D-glyceroyl phosphate <=> D-Glyceraldehyde 3-phosphate. Reaction R01061 (SP60_04460), as in step 2 of module M00002.
Step 4: D-Glyceraldehyde 3-phosphate <=> Glycerone phosphate. Reaction R01015 (SP60_04005), as in step 1 of module M00002.
Step 5: D-Glyceraldehyde 3-phosphate + Glycerone phosphate <=> D-Fructose 1,6-bisphosphate. D-Fructose 1,6-bisphosphate <=> Glycerone phosphate + D-Glyceraldehyde 3-phosphate (R01068, EC 4.1.2.13). Catalysed by fructose-bisphosphate aldolase, class II: SP60_04480.
Step 6: D-Fructose 1,6-bisphosphate <=> D-Fructose 6-phosphate. Reaction R00762. No gene is listed for this step.
Step 7: D-Fructose 6-phosphate + D-Glyceraldehyde 3-phosphate <=> D-Erythrose 4-phosphate + D-Xylulose 5-phosphate (R01067, EC 2.2.1.1). Catalysed by transketolase: SP60_04455.
Step 8: D-Erythrose 4-phosphate + Glycerone phosphate <=> Sedoheptulose 1,7-bisphosphate. Sedoheptulose 1,7-bisphosphate <=> Glycerone phosphate + D-Erythrose 4-phosphate (R01829, EC 4.1.2.13). Catalysed by fructose-bisphosphate aldolase, class II: SP60_04480.
Step 9: From the product of step 7: D-Erythrose 4-phosphate + D-Fructose 6-phosphate <=> Sedoheptulose 7-phosphate + D-Glyceraldehyde 3-phosphate. Reaction R08575. No gene is listed for this step.
Step 10: From the product of step 8: Sedoheptulose 1,7-bisphosphate <=> Sedoheptulose 7-phosphate. Reaction R01845. No gene is listed for this step.
Step 11: Sedoheptulose 7-phosphate + D-Glyceraldehyde 3-phosphate <=> D-Ribose 5-phosphate + D-Xylulose 5-phosphate (R01641, EC 2.2.1.1). Catalysed by transketolase: SP60_04455.
Step 12: D-Ribose 5-phosphate <=> D-Ribulose 5-phosphate (R01056, EC 5.3.1.6). Catalysed by ribose 5-phosphate isomerase A: SP60_05560.
Step 13: From the product of step 11: D-Xylulose 5-phosphate <=> D-Ribulose 5-phosphate. D-Ribulose 5-phosphate <=> D-Xylulose 5-phosphate (R01529, EC 5.1.3.1). Catalysed by ribulose-phosphate 3-epimerase: SP60_03910.
Step 14: D-Ribulose 5-phosphate <=> D-Ribulose 1,5-bisphosphate. ATP + D-Ribulose 5-phosphate <=> ADP + D-Ribulose 1,5-bisphosphate (R01523, EC 2.7.1.19). Catalysed by phosphoribulokinase: SP60_04035.

[KDO2-lipid A biosynthesis, Raetz pathway, LpxL-LpxM type (module M00060, partly present)]
Step 1: UDP-N-acetyl-alpha-D-glucosamine <=> UDP-3-O-(3-hydroxytetradecanoyl)-N-acetylglucosamine. (3R)-3-Hydroxytetradecanoyl-[acyl-carrier protein] + UDP-N-acetyl-alpha-D-glucosamine <=> Acyl-carrier protein + UDP-3-O-(3-hydroxytetradecanoyl)-N-acetylglucosamine (R04567, EC 2.3.1.129). Catalysed by UDP-N-acetylglucosamine acyltransferase: SP60_07885.
Step 2: UDP-3-O-(3-hydroxytetradecanoyl)-N-acetylglucosamine <=> UDP-3-O-(3-hydroxytetradecanoyl)-D-glucosamine. UDP-3-O-(3-hydroxytetradecanoyl)-N-acetylglucosamine + H2O <=> UDP-3-O-(3-hydroxytetradecanoyl)-D-glucosamine + Acetate (R04587, EC 3.5.1.108). Catalysed by UDP-3-O-[3-hydroxymyristoyl] N-acetylglucosamine deacetylase: SP60_00520.
Step 3: UDP-3-O-(3-hydroxytetradecanoyl)-D-glucosamine <=> UDP-2,3-bis(3-hydroxytetradecanoyl)glucosamine. UDP-3-O-(3-hydroxytetradecanoyl)-D-glucosamine + (3R)-3-Hydroxytetradecanoyl-[acyl-carrier protein] <=> UDP-2,3-bis(3-hydroxytetradecanoyl)glucosamine + Acyl-carrier protein (R04550, EC 2.3.1.191). Catalysed by UDP-3-O-[3-hydroxymyristoyl] glucosamine N-acyltransferase: SP60_07895.
Step 4: UDP-2,3-bis(3-hydroxytetradecanoyl)glucosamine <=> Lipid X. UDP-2,3-bis(3-hydroxytetradecanoyl)glucosamine + H2O <=> UMP + Lipid X (R04549, EC 3.6.1.54). Catalysed by UDP-2,3-diacylglucosamine hydrolase: SP60_02650.
Step 5: UDP-2,3-bis(3-hydroxytetradecanoyl)glucosamine + Lipid X <=> Lipid A disaccharide. UDP-2,3-bis(3-hydroxytetradecanoyl)glucosamine + Lipid X <=> UDP + Lipid A disaccharide (R04606, EC 2.4.1.182). Catalysed by lipid-A-disaccharide synthase: SP60_04710.
Step 6: Lipid A disaccharide <=> 2,3,2'3'-Tetrakis(3-hydroxytetradecanoyl)-D-glucosaminyl-1,6-beta-D-glucosamine 1,4'-bisphosphate. ATP + Lipid A disaccharide <=> ADP + 2,3,2'3'-Tetrakis(3-hydroxytetradecanoyl)-D-glucosaminyl-1,6-beta-D-glucosamine 1,4'-bisphosphate (R04657, EC 2.7.1.130). Catalysed by tetraacyldisaccharide 4'-kinase: SP60_01720.
Step 7: 2,3,2'3'-Tetrakis(3-hydroxytetradecanoyl)-D-glucosaminyl-1,6-beta-D-glucosamine 1,4'-bisphosphate <=> 3-Deoxy-D-manno-octulosonyl-lipid IV(A). 2,3,2'3'-Tetrakis(3-hydroxytetradecanoyl)-D-glucosaminyl-1,6-beta-D-glucosamine 1,4'-bisphosphate + CMP-3-deoxy-D-manno-octulosonate <=> 3-Deoxy-D-manno-octulosonyl-lipid IV(A) + CMP (R04658, EC 2.4.99.12). Catalysed by 3-deoxy-D-manno-octulosonic-acid transferase: SP60_00805.
Step 8: 3-Deoxy-D-manno-octulosonyl-lipid IV(A) <=> KDO2-lipid IVA. 3-Deoxy-D-manno-octulosonyl-lipid IV(A) + CMP-3-deoxy-D-manno-octulosonate <=> KDO2-lipid IVA + CMP (R05074, EC 2.4.99.13). Catalysed by 3-deoxy-D-manno-octulosonic-acid transferase: SP60_00805.
Step 9: KDO2-lipid IVA <=> Lauroyl-KDO2-lipid IV(A). Dodecanoyl-[acyl-carrier protein] + KDO2-lipid IVA <=> Lauroyl-KDO2-lipid IV(A) + Acyl-carrier protein (R05146, EC 2.3.1.241). Catalysed by Kdo2-lipid IVA lauroyltransferase/acyltransferase: SP60_05895, SP60_07635.
Step 10: Lauroyl-KDO2-lipid IV(A) <=> KDO2-lipid A. Reaction R05075. No gene is listed for this step.

[Glycolysis (Embden-Meyerhof pathway), glucose => pyruvate (module M00001, partly present)]
Step 1: alpha-D-Glucose <=> alpha-D-Glucose 6-phosphate. Reaction R01786 or R02189 or R09085. No gene is listed for this step.
Step 2: alpha-D-Glucose 6-phosphate <=> D-Fructose 6-phosphate (R13199, EC 5.3.1.9). Catalysed by glucose-6-phosphate isomerase: SP60_01990.
Step 3: D-Fructose 6-phosphate <=> D-Fructose 1,6-bisphosphate. ATP + D-Fructose 6-phosphate <=> ADP + D-Fructose 1,6-bisphosphate (R00756, EC 2.7.1.11). Catalysed by ATP-dependent phosphofructokinase / diphosphate-dependent phosphofructokinase: SP60_04625.
Step 4: D-Fructose 1,6-bisphosphate <=> Glycerone phosphate + D-Glyceraldehyde 3-phosphate. Reaction R01068 (SP60_04480), as in step 5 of module M00165.
Step 5: Glycerone phosphate <=> D-Glyceraldehyde 3-phosphate. Reaction R01015 (SP60_04005), as in step 1 of module M00002.
Step 6: D-Glyceraldehyde 3-phosphate <=> 3-Phospho-D-glyceroyl phosphate. Reaction R01061 (SP60_04460), as in step 2 of module M00002.
Step 7: 3-Phospho-D-glyceroyl phosphate <=> 3-Phospho-D-glycerate. Reaction R01512 (SP60_04470), as in step 3 of module M00002.
Step 8: 3-Phospho-D-glycerate <=> 2-Phospho-D-glycerate. Reaction R01518 (SP60_03905), as in step 4 of module M00002.
Step 9: 2-Phospho-D-glycerate <=> Phosphoenolpyruvate. Reaction R00658 (eno), as in step 5 of module M00002.
Step 10: Phosphoenolpyruvate <=> Pyruvate. Reaction R00200 (SP60_04475), as in step 6 of module M00002.

[Riboflavin biosynthesis, plants and bacteria, GTP => riboflavin/FMN/FAD (module M00125, partly present)]
Step 1: GTP <=> 2,5-Diamino-6-(5-phospho-D-ribosylamino)pyrimidin-4(3H)-one. GTP + 4 H2O <=> Formate + 2,5-Diamino-6-(5-phospho-D-ribosylamino)pyrimidin-4(3H)-one + 2 Orthophosphate (R00425, EC 3.5.4.25). Catalysed by 3,4-dihydroxy 2-butanone 4-phosphate synthase / GTP cyclohydrolase II: SP60_00140.
Step 2: 2,5-Diamino-6-(5-phospho-D-ribosylamino)pyrimidin-4(3H)-one <=> 5-Amino-6-(5'-phosphoribosylamino)uracil. 2,5-Diamino-6-(5-phospho-D-ribosylamino)pyrimidin-4(3H)-one + H2O <=> 5-Amino-6-(5'-phosphoribosylamino)uracil + Ammonia (R03459, EC 3.5.4.26). Catalysed by diaminohydroxyphosphoribosylaminopyrimidine deaminase / 5-amino-6-(5-phosphoribosylamino)uracil reductase: SP60_06085.
Step 3: 5-Amino-6-(5'-phosphoribosylamino)uracil <=> 5-Amino-6-(5'-phospho-D-ribitylamino)uracil. 5-Amino-6-(5'-phospho-D-ribitylamino)uracil + NADP+ <=> 5-Amino-6-(5'-phosphoribosylamino)uracil + NADPH + H+ (R03458, EC 1.1.1.193). Catalysed by diaminohydroxyphosphoribosylaminopyrimidine deaminase / 5-amino-6-(5-phosphoribosylamino)uracil reductase: SP60_06085.
Step 4: 5-Amino-6-(5'-phospho-D-ribitylamino)uracil <=> 5-Amino-6-(1-D-ribitylamino)uracil. Reaction R07280. No gene is listed for this step.
Step 5: New starting compound: D-Ribulose 5-phosphate <=> L-3,4-Dihydroxybutan-2-one 4-phosphate. D-Ribulose 5-phosphate <=> L-3,4-Dihydroxybutan-2-one 4-phosphate + Formate (R07281, EC 4.1.99.12). Catalysed by 3,4-dihydroxy 2-butanone 4-phosphate synthase / GTP cyclohydrolase II: SP60_00140.
Step 6: 5-Amino-6-(1-D-ribitylamino)uracil + L-3,4-Dihydroxybutan-2-one 4-phosphate <=> 6,7-Dimethyl-8-(D-ribityl)lumazine. 5-Amino-6-(1-D-ribitylamino)uracil + L-3,4-Dihydroxybutan-2-one 4-phosphate <=> 6,7-Dimethyl-8-(D-ribityl)lumazine + 2 H2O + Orthophosphate (R04457, EC 2.5.1.78). Catalysed by 6,7-dimethyl-8-ribityllumazine synthase: ribH (SP60_00135).
Step 7: 6,7-Dimethyl-8-(D-ribityl)lumazine <=> Riboflavin. 2 6,7-Dimethyl-8-(D-ribityl)lumazine <=> Riboflavin + 5-Amino-6-(1-D-ribitylamino)uracil (R00066, EC 2.5.1.9). Catalysed by riboflavin synthase: SP60_00145.
Step 8: Riboflavin <=> FMN. ATP + Riboflavin <=> ADP + FMN (R00549, EC 2.7.1.26). Catalysed by riboflavin kinase / FMN adenylyltransferase: SP60_04100.
Step 9: FMN <=> FAD. ATP + FMN <=> Diphosphate + FAD (R00161, EC 2.7.7.2). Catalysed by riboflavin kinase / FMN adenylyltransferase: SP60_04100.

[Photorespiration (module M00532, partly present)]
Step 1: D-Ribulose 1,5-bisphosphate <=> 2-Phosphoglycolate + 3-Phospho-D-glycerate. D-Ribulose 1,5-bisphosphate + Oxygen <=> 3-Phospho-D-glycerate + 2-Phosphoglycolate (R03140, EC 4.1.1.39). Catalysed by ribulose-bisphosphate carboxylase large chain: SP60_06705, rbcL; ribulose-bisphosphate carboxylase small chain: SP60_06730.
Step 2: 2-Phosphoglycolate <=> Glycolate. 2-Phosphoglycolate + H2O <=> Glycolate + Orthophosphate (R01334, EC 3.1.3.18). Catalysed by phosphoglycolate phosphatase: SP60_02375, SP60_04780.
Step 3: Glycolate + Oxygen <=> Glyoxylate + Hydrogen peroxide (R00475, EC 1.1.3.15). Catalysed by glycolate dehydrogenase FAD-linked subunit: SP60_01470; glycolate dehydrogenase FAD-binding subunit: SP60_01465; glycolate dehydrogenase iron-sulfur subunit: glcF (SP60_01460).
Step 4: Hydrogen peroxide => Oxygen. Reaction R00009. No gene is listed for this step.
Step 5: From the product of step 3: Glyoxylate + L-Glutamate <=> 2-Oxoglutarate + Glycine. Glycine + 2-Oxoglutarate <=> Glyoxylate + L-Glutamate (R00372, EC 2.6.1.44). Catalysed by alanine-glyoxylate transaminase / serine-glyoxylate transaminase / serine-pyruvate transaminase: SP60_01480.
- Alternative to step 5: Glyoxylate <=> Glycine. L-Alanine + Glyoxylate <=> Pyruvate + Glycine (R00369, EC 2.6.1.44). Catalysed by alanine-glyoxylate transaminase / serine-glyoxylate transaminase / serine-pyruvate transaminase: SP60_01480.
Step 6: Glycine <=> L-Serine. 5,10-Methylenetetrahydrofolate + Glycine + H2O <=> Tetrahydrofolate + L-Serine (R00945, EC 2.1.2.1). Catalysed by glycine hydroxymethyltransferase: glyA (SP60_07220).
Step 7: L-Serine + Glyoxylate <=> Hydroxypyruvate + Glycine (R00588, EC 2.6.1.45). Catalysed by alanine-glyoxylate transaminase / serine-glyoxylate transaminase / serine-pyruvate transaminase: SP60_01480.
Step 8: Hydroxypyruvate <=> D-Glycerate. Reaction R01388 or R01392. No gene is listed for this step.
Step 9: D-Glycerate <=> 3-Phospho-D-glycerate. Reaction R01514. No gene is listed for this step.
Step 10: From the product of step 7: Glycine <=> Ammonia. Reaction R01221 (SP60_01540, SP60_03105, gcvT, SP60_02660), as in step 4 of module M00621.

[Ubiquinone biosynthesis, O2-independent, prokaryotes, chorismate (+ polyprenyl-PP) => ubiquinol (module M00989, partly present)]
Step 1: Chorismate <=> 4-Hydroxybenzoate. 4-Hydroxybenzoate + Pyruvate <=> Chorismate (R01302, EC 4.1.3.40). Catalysed by chorismate lyase: SP60_02950.
Step 2: 4-Hydroxybenzoate + all-trans-Polyprenyl diphosphate <=> 4-Hydroxy-3-polyprenylbenzoate. all-trans-Polyprenyl diphosphate + 4-Hydroxybenzoate <=> 4-Hydroxy-3-polyprenylbenzoate + Diphosphate (R05000, EC 2.5.1.39). Catalysed by 4-hydroxybenzoate polyprenyltransferase: ubiA (SP60_04510).
Step 3: 4-Hydroxy-3-polyprenylbenzoate <=> 2-Polyprenylphenol. 2-Polyprenylphenol + CO2 <=> 4-Hydroxy-3-polyprenylbenzoate (R04985, EC 4.1.1.98). Catalysed by 4-hydroxy-3-polyprenylbenzoate decarboxylase: SP60_00915; flavin prenyltransferase: SP60_05395.
Step 4: 2-Polyprenylphenol <=> 2-Polyprenyl-6-hydroxyphenol. 2-Polyprenylphenol + Prephenate + Acceptor <=> 2-Polyprenyl-6-hydroxyphenol + Phenylpyruvate + CO2 + Reduced acceptor (R13439, EC 1.97.1.15). Catalysed by 2-(all-trans-polyprenyl)phenol 6-hydroxylase (prephenate) UbiU: SP60_03960; 2-(all-trans-polyprenyl)phenol 6-hydroxylase (prephenate) UbiV: SP60_03955.
Step 5: 2-Polyprenyl-6-hydroxyphenol <=> 2-Polyprenyl-6-methoxyphenol. 2-Polyprenyl-6-hydroxyphenol + S-Adenosyl-L-methionine <=> 2-Polyprenyl-6-methoxyphenol + S-Adenosyl-L-homocysteine (R08769, EC 2.1.1.222). Catalysed by 2-polyprenyl-6-hydroxyphenyl methylase / 3-demethylubiquinone-9 3-methyltransferase: SP60_07385.
Step 6: 2-Polyprenyl-6-methoxyphenol <=> 2-Methoxy-6-all-trans-polyprenyl-1,4-benzoquinol. 2-Polyprenyl-6-methoxyphenol + Prephenate + Acceptor <=> 2-Methoxy-6-all-trans-polyprenyl-1,4-benzoquinol + Phenylpyruvate + CO2 + Reduced acceptor (R13440, EC 1.97.1.15). Catalysed by 2-(all-trans-polyprenyl)phenol 6-hydroxylase (prephenate) UbiU: SP60_03960; 2-(all-trans-polyprenyl)phenol 6-hydroxylase (prephenate) UbiV: SP60_03955.
Step 7: 2-Methoxy-6-all-trans-polyprenyl-1,4-benzoquinol <=> 5-Methoxy-2-methyl-3-(all-trans-polyprenyl)benzene-1,4-diol. S-Adenosyl-L-methionine + 2-Methoxy-6-all-trans-polyprenyl-1,4-benzoquinol <=> S-Adenosyl-L-homocysteine + 5-Methoxy-2-methyl-3-(all-trans-polyprenyl)benzene-1,4-diol (R09737, EC 2.1.1.201). Catalysed by demethylmenaquinone methyltransferase / 2-methoxy-6-polyprenyl-1,4-benzoquinol methylase: ubiE (SP60_03875).
Step 8: 5-Methoxy-2-methyl-3-(all-trans-polyprenyl)benzene-1,4-diol <=> 3-Demethylubiquinol. 5-Methoxy-2-methyl-3-(all-trans-polyprenyl)benzene-1,4-diol + Prephenate + Acceptor <=> 3-Demethylubiquinol + Phenylpyruvate + CO2 + Reduced acceptor (R13441, EC 1.97.1.15). Catalysed by 2-(all-trans-polyprenyl)phenol 6-hydroxylase (prephenate) UbiU: SP60_03960; 2-(all-trans-polyprenyl)phenol 6-hydroxylase (prephenate) UbiV: SP60_03955.
Step 9: 3-Demethylubiquinol <=> Ubiquinol. S-Adenosyl-L-methionine + 3-Demethylubiquinol <=> S-Adenosyl-L-homocysteine + Ubiquinol (R12657, EC 2.1.1.64). Catalysed by 2-polyprenyl-6-hydroxyphenyl methylase / 3-demethylubiquinone-9 3-methyltransferase: SP60_07385.

[C5 isoprenoid biosynthesis, non-mevalonate pathway (module M00096, partly present)]
Step 1: D-Glyceraldehyde 3-phosphate + Pyruvate <=> 1-Deoxy-D-xylulose 5-phosphate. Pyruvate + D-Glyceraldehyde 3-phosphate <=> 1-Deoxy-D-xylulose 5-phosphate + CO2 (R05636, EC 2.2.1.7). Catalysed by 1-deoxy-D-xylulose-5-phosphate synthase: SP60_01045.
Step 2: 1-Deoxy-D-xylulose 5-phosphate <=> 2-C-Methyl-D-erythritol 4-phosphate. 2-C-Methyl-D-erythritol 4-phosphate + NADP+ <=> 1-Deoxy-D-xylulose 5-phosphate + NADPH + H+ (R05688, EC 1.1.1.267). Catalysed by 1-deoxy-D-xylulose-5-phosphate reductoisomerase: SP60_04150.
Step 3: 2-C-Methyl-D-erythritol 4-phosphate <=> 4-(Cytidine 5'-diphospho)-2-C-methyl-D-erythritol. 2-C-Methyl-D-erythritol 4-phosphate + CTP <=> 4-(Cytidine 5'-diphospho)-2-C-methyl-D-erythritol + Diphosphate (R05633, EC 2.7.7.60). Catalysed by 2-C-methyl-D-erythritol 4-phosphate cytidylyltransferase: SP60_06410.
Step 4: 4-(Cytidine 5'-diphospho)-2-C-methyl-D-erythritol <=> 2-Phospho-4-(cytidine 5'-diphospho)-2-C-methyl-D-erythritol. Reaction R05634. No gene is listed for this step.
Step 5: 2-Phospho-4-(cytidine 5'-diphospho)-2-C-methyl-D-erythritol <=> 2-C-Methyl-D-erythritol 2,4-cyclodiphosphate. 2-Phospho-4-(cytidine 5'-diphospho)-2-C-methyl-D-erythritol <=> 2-C-Methyl-D-erythritol 2,4-cyclodiphosphate + CMP (R05637, EC 4.6.1.12). Catalysed by 2-C-methyl-D-erythritol 2,4-cyclodiphosphate synthase: SP60_06405.
Step 6: 2-C-Methyl-D-erythritol 2,4-cyclodiphosphate <=> 1-Hydroxy-2-methyl-2-butenyl 4-diphosphate. 2-C-Methyl-D-erythritol 2,4-cyclodiphosphate + 2 Reduced ferredoxin <=> 1-Hydroxy-2-methyl-2-butenyl 4-diphosphate + H2O + 2 Oxidized ferredoxin (R08689, EC 1.17.7.1). Catalysed by (E)-4-hydroxy-3-methylbut-2-enyl-diphosphate synthase: SP60_01055. Alternatively: 1-Hydroxy-2-methyl-2-butenyl 4-diphosphate + H2O + Oxidized flavodoxin <=> 2-C-Methyl-D-erythritol 2,4-cyclodiphosphate + Reduced flavodoxin (R10859, EC 1.17.7.3). Catalysed by (E)-4-hydroxy-3-methylbut-2-enyl-diphosphate synthase: SP60_01055.
Step 7: 1-Hydroxy-2-methyl-2-butenyl 4-diphosphate <=> Isopentenyl diphosphate. 1-Hydroxy-2-methyl-2-butenyl 4-diphosphate + 2 Reduced ferredoxin + 2 H+ <=> Isopentenyl diphosphate + 2 Oxidized ferredoxin + H2O (R05884, EC 1.17.7.4). Catalysed by 4-hydroxy-3-methylbut-2-en-1-yl diphosphate reductase: ispH (SP60_03625).
Step 8: Isopentenyl diphosphate <=> Dimethylallyl diphosphate. Reaction R01123. No gene is listed for this step.

[Methylcitrate cycle (module M00982, partly present)]
Step 1: Oxaloacetate + Propanoyl-CoA <=> 2-Methylcitrate. 2-Methylcitrate + CoA <=> Propanoyl-CoA + Oxaloacetate + H2O (R00931, EC 2.3.3.5). Catalysed by 2-methylcitrate synthase: SP60_03870, SP60_00890.
Step 2: 2-Methylcitrate <=> 2-Methyl-trans-aconitate. 2-Methylcitrate <=> 2-Methyl-trans-aconitate + H2O (R11263, EC 4.2.1.117). Catalysed by 2-methylcitrate dehydratase (2-methyl-trans-aconitate forming): SP60_00885.
Step 3: 2-Methyl-trans-aconitate <=> (Z)-But-2-ene-1,2,3-tricarboxylate (R11264, EC 5.3.3.-). Catalysed by 2-methylaconitate isomerase: SP60_00880.
Step 4: (Z)-But-2-ene-1,2,3-tricarboxylate <=> (2S,3R)-3-Hydroxybutane-1,2,3-tricarboxylate. (2S,3R)-3-Hydroxybutane-1,2,3-tricarboxylate <=> (Z)-But-2-ene-1,2,3-tricarboxylate + H2O (R04425, EC 4.2.1.99). Catalysed by aconitate hydratase 2 / 2-methylisocitrate dehydratase: SP60_03270.
Step 5: (2S,3R)-3-Hydroxybutane-1,2,3-tricarboxylate <=> Succinate. (2S,3R)-3-Hydroxybutane-1,2,3-tricarboxylate <=> Pyruvate + Succinate (R00409, EC 4.1.3.30). Catalysed by isocitrate/methylisocitrate lyase: SP60_01905; methylisocitrate lyase: prpB (SP60_00895).
Step 6: Succinate <=> Fumarate. Reaction R02164 (sdhA, SP60_05965, SP60_05955), as in step 8 of module M00009.
Step 7: Fumarate <=> (S)-Malate. Reaction R01082 (SP60_06140), as in step 9 of module M00009.
Step 8: (S)-Malate <=> Oxaloacetate. Reaction R00342 or R00361. No gene is listed for this step.

[De novo pyrimidine biosynthesis, glutamine (+ PRPP) => UMP (module M00051, partly present)]
Step 1: L-Glutamine <=> Carbamoyl phosphate. 2 ATP + L-Glutamine + HCO3- + H2O <=> 2 ADP + Orthophosphate + L-Glutamate + Carbamoyl phosphate (R00575, EC 6.3.5.5). Catalysed by carbamoyl-phosphate synthase large subunit: carB (SP60_01920); carbamoyl-phosphate synthase small subunit: SP60_01930.
Step 2: Carbamoyl phosphate <=> N-Carbamoyl-L-aspartate. Carbamoyl phosphate + L-Aspartate <=> Orthophosphate + N-Carbamoyl-L-aspartate (R01397, EC 2.1.3.2). Catalysed by aspartate carbamoyltransferase catalytic subunit: pyrB (SP60_04280).
Step 3: N-Carbamoyl-L-aspartate <=> (S)-Dihydroorotate. (S)-Dihydroorotate + H2O <=> N-Carbamoyl-L-aspartate (R01993, EC 3.5.2.3). Catalysed by dihydroorotase: SP60_04095.
Step 4: (S)-Dihydroorotate <=> Orotate. (S)-Dihydroorotate + NAD+ <=> Orotate + H+ + NADH (R01869, EC 1.3.1.14). Catalysed by dihydroorotate dehydrogenase electron transfer subunit: SP60_05585; dihydroorotate dehydrogenase (NAD+) catalytic subunit: SP60_04045.
Step 5: Orotate + 5-Phospho-alpha-D-ribose 1-diphosphate <=> Orotidine 5'-phosphate. Orotidine 5'-phosphate + Diphosphate <=> Orotate + 5-Phospho-alpha-D-ribose 1-diphosphate (R01870, EC 2.4.2.10). Catalysed by orotate phosphoribosyltransferase: pyrE (SP60_03400).
Step 6: Orotidine 5'-phosphate <=> UMP. Orotidine 5'-phosphate <=> UMP + CO2 (R00965, EC 4.1.1.23). Catalysed by orotidine-5'-phosphate decarboxylase: SP60_00610.

[Methionine biosynthesis, aspartate => homoserine => methionine (module M00017, partly present)]
Step 1: L-Aspartate <=> 4-Phospho-L-aspartate. Reaction R00480 (SP60_07600), as in step 1 of module M00016.
Step 2: 4-Phospho-L-aspartate <=> L-Aspartate 4-semialdehyde. Reaction R02291 (SP60_03050), as in step 2 of module M00016.
Step 3: L-Aspartate 4-semialdehyde <=> L-Homoserine. L-Homoserine + NAD+ <=> L-Aspartate 4-semialdehyde + NADH + H+ (R01773, EC 1.1.1.3). Catalysed by homoserine dehydrogenase: SP60_06340. Alternatively: L-Homoserine + NADP+ <=> L-Aspartate 4-semialdehyde + NADPH + H+ (R01775, EC 1.1.1.3). Catalysed by homoserine dehydrogenase: SP60_06340.
Step 4: L-Homoserine <=> O-Succinyl-L-homoserine. Succinyl-CoA + L-Homoserine <=> CoA + O-Succinyl-L-homoserine (R01777, EC 2.3.1.46). Catalysed by homoserine O-succinyltransferase/O-acetyltransferase: SP60_04110.
Step 5: O-Succinyl-L-homoserine <=> L-Cystathionine. Reaction R03260. No gene is listed for this step.
Step 6: From the product of step 3: L-Homoserine <=> O-Phospho-L-homoserine. Reaction R01771. No gene is listed for this step.
Step 7: O-Phospho-L-homoserine <=> L-Cystathionine. Reaction R13363. No gene is listed for this step.
Step 8: L-Cystathionine <=> L-Homocysteine. Reaction R01286. No gene is listed for this step.
Step 9: L-Homocysteine <=> L-Methionine. 5-Methyltetrahydrofolate + L-Homocysteine <=> Tetrahydrofolate + L-Methionine (R00946, EC 2.1.1.13). Catalysed by 5-methyltetrahydrofolate--homocysteine methyltransferase: SP60_00100.

[Pyridoxal phosphate biosynthesis, erythrose-4P => pyridoxal-P (module M00124, partly present)]
Step 1: D-Erythrose 4-phosphate <=> 4-Phospho-D-erythronate. Reaction R01825. No gene is listed for this step.
Step 2: 4-Phospho-D-erythronate <=> 2-Oxo-3-hydroxy-4-phosphobutanoate. 4-Phospho-D-erythronate + NAD+ <=> 2-Oxo-3-hydroxy-4-phosphobutanoate + NADH + H+ (R04210, EC 1.1.1.290). Catalysed by erythronate-4-phosphate dehydrogenase: SP60_06845.
Step 3: 2-Oxo-3-hydroxy-4-phosphobutanoate <=> O-Phospho-4-hydroxy-L-threonine. O-Phospho-4-hydroxy-L-threonine + 2-Oxoglutarate <=> 2-Oxo-3-hydroxy-4-phosphobutanoate + L-Glutamate (R05085, EC 2.6.1.52). Catalysed by phosphoserine aminotransferase: SP60_07260.
Step 4: O-Phospho-4-hydroxy-L-threonine <=> 2-Amino-3-oxo-4-phosphonooxybutyrate. O-Phospho-4-hydroxy-L-threonine + NAD+ <=> 2-Amino-3-oxo-4-phosphonooxybutyrate + NADH + H+ (R05681, EC 1.1.1.262). Catalysed by 4-hydroxythreonine-4-phosphate dehydrogenase: pdxA (SP60_07935).
Step 5: 2-Amino-3-oxo-4-phosphonooxybutyrate <=> 3-Amino-2-oxopropyl phosphate. 2-Amino-3-oxo-4-phosphonooxybutyrate <=> 3-Amino-2-oxopropyl phosphate + CO2 (R07406, EC 1.1.1.262). Catalysed by 4-hydroxythreonine-4-phosphate dehydrogenase: pdxA.
Step 6: 3-Amino-2-oxopropyl phosphate <=> Pyridoxine phosphate. 3-Amino-2-oxopropyl phosphate + 1-Deoxy-D-xylulose 5-phosphate <=> Pyridoxine phosphate + Orthophosphate + 2 H2O (R05838, EC 2.6.99.2). Catalysed by pyridoxine 5-phosphate synthase: SP60_07370.
Step 7: Pyridoxine phosphate <=> Pyridoxal phosphate. Pyridoxine phosphate + Oxygen <=> Hydrogen peroxide + Pyridoxal phosphate (R00278, EC 1.4.3.5). Catalysed by pyridoxamine 5'-phosphate oxidase: SP60_00570.

[Thiamine biosynthesis, prokaryotes, AIR (+ DXP/glycine) => TMP/TPP (module M00895, partly present)]
Step 1: Sulfur-carrier protein <=> Adenylyl-[sulfur-carrier protein]. Reaction R07459. No gene is listed for this step.
Step 2: Adenylyl-[sulfur-carrier protein] <=> Thiocarboxy-[sulfur-carrier protein]. Reaction R07461. No gene is listed for this step.
Step 3: New starting compound: Glycine <=> Iminoglycine. Glycine + Oxygen <=> Iminoglycine + Hydrogen peroxide (R07463, EC 1.4.3.19). Catalysed by glycine oxidase: SP60_07140.
Step 4: 1-Deoxy-D-xylulose 5-phosphate + Iminoglycine + Thiocarboxy-[sulfur-carrier protein] <=> 2-[(2R,5Z)-2-Carboxy-4-methylthiazol-5(2H)-ylidene]ethyl phosphate. 1-Deoxy-D-xylulose 5-phosphate + Iminoglycine + Thiocarboxy-[sulfur-carrier protein] <=> 2-[(2R,5Z)-2-Carboxy-4-methylthiazol-5(2H)-ylidene]ethyl phosphate + Sulfur-carrier protein + 2 H2O (R10247, EC 2.8.1.10). Catalysed by thiazole synthase: SP60_01655.
Step 5: 2-[(2R,5Z)-2-Carboxy-4-methylthiazol-5(2H)-ylidene]ethyl phosphate <=> 2-(2-Carboxy-4-methylthiazol-5-yl)ethyl phosphate. Reaction R09977. No gene is listed for this step.
Step 6: New starting compound: Aminoimidazole ribotide <=> 4-Amino-2-methyl-5-(phosphooxymethyl)pyrimidine. Aminoimidazole ribotide + S-Adenosyl-L-methionine <=> 4-Amino-2-methyl-5-(phosphooxymethyl)pyrimidine + 5'-Deoxyadenosine + L-Methionine + Formate + CO (R03472, EC 4.1.99.17). Catalysed by phosphomethylpyrimidine synthase: SP60_00820.
Step 7: 4-Amino-2-methyl-5-(phosphooxymethyl)pyrimidine <=> 4-Amino-5-hydroxymethyl-2-methylpyrimidine diphosphate. ATP + 4-Amino-2-methyl-5-(phosphooxymethyl)pyrimidine <=> ADP + 4-Amino-5-hydroxymethyl-2-methylpyrimidine diphosphate (R04509, EC 2.7.4.7). Catalysed by hydroxymethylpyrimidine/phosphomethylpyrimidine kinase: SP60_03065.
Step 8: 4-Amino-5-hydroxymethyl-2-methylpyrimidine diphosphate + 2-(2-Carboxy-4-methylthiazol-5-yl)ethyl phosphate <=> Thiamin monophosphate. 4-Amino-5-hydroxymethyl-2-methylpyrimidine diphosphate + 2-(2-Carboxy-4-methylthiazol-5-yl)ethyl phosphate <=> Thiamin monophosphate + Diphosphate + CO2 (R10712, EC 2.5.1.3). Catalysed by thiamine-phosphate pyrophosphorylase: SP60_04560.
Step 9: Thiamin monophosphate <=> Thiamin diphosphate. ATP + Thiamin monophosphate <=> ADP + Thiamin diphosphate (R00617, EC 2.7.4.16). Catalysed by thiamine-monophosphate kinase: SP60_00765.

[Glyoxylate cycle (module M00012, partly present)]
Step 1: Acetyl-CoA + Oxaloacetate <=> Citrate. Reaction R00351 (SP60_03870, SP60_00890), as in step 1 of module M00010.
Step 2: Citrate <=> cis-Aconitate. Reaction R01325 (SP60_03270), as in step 2 of module M00010.
Step 3: cis-Aconitate <=> Isocitrate. Reaction R01900 (SP60_03270), as in step 2 of module M00010.
Step 4: Isocitrate <=> Glyoxylate. Isocitrate <=> Succinate + Glyoxylate (R00479, EC 4.1.3.1). Catalysed by isocitrate/methylisocitrate lyase: SP60_01905.
Step 5: Acetyl-CoA + Glyoxylate <=> (S)-Malate. (S)-Malate + CoA <=> Acetyl-CoA + H2O + Glyoxylate (R00472, EC 2.3.3.9). Catalysed by malate synthase: SP60_01890.
Step 6: (S)-Malate <=> Oxaloacetate. Reaction R00342. No gene is listed for this step.

[Pyrimidine deoxyribonucleotide biosynthesis, UDP => dTTP (module M00938, partly present)]
Step 1: UDP <=> dUDP. Reaction R02018 (SP60_08125, SP60_08120), as in step 7 of module M00053.
Step 2: dUDP <=> dUTP. Reaction R02331 (SP60_01070), as in step 8 of module M00053.
Step 3: dUTP <=> dUMP. Reaction R02100. No gene is listed for this step.
Step 4: dUMP <=> dTMP. dUMP + 5,10-Methylenetetrahydrofolate <=> Dihydrofolate + dTMP (R02101, EC 2.1.1.45). Catalysed by thymidylate synthase: SP60_07330.
Step 5: dTMP <=> dTDP. ATP + dTMP <=> ADP + dTDP (R02094, EC 2.7.4.9). Catalysed by dTMP kinase: SP60_05520.
Step 6: dTDP <=> dTTP. ATP + dTDP <=> ADP + dTTP (R02093, EC 2.7.4.6). Catalysed by nucleoside-diphosphate kinase: SP60_01070.

[Pantothenate biosynthesis, valine/L-aspartate => pantothenate (module M00119, partly present)]
Step 1: L-Valine <=> 3-Methyl-2-oxobutanoic acid. Reaction R01214 (SP60_07605), as in step 5 of module M00019.
Step 2: 3-Methyl-2-oxobutanoic acid <=> 2-Dehydropantoate. 5,10-Methylenetetrahydrofolate + 3-Methyl-2-oxobutanoic acid + H2O <=> Tetrahydrofolate + 2-Dehydropantoate (R01226, EC 2.1.2.11). Catalysed by 3-methyl-2-oxobutanoate hydroxymethyltransferase: panB (SP60_00785).
Step 3: 2-Dehydropantoate <=> (R)-Pantoate. Reaction R02472. No gene is listed for this step.
Step 4: New starting compound: L-Aspartate <=> beta-Alanine. L-Aspartate <=> beta-Alanine + CO2 (R00489, EC 4.1.1.11). Catalysed by aspartate 1-decarboxylase: SP60_01740.
Step 5: (R)-Pantoate + beta-Alanine <=> Pantothenate. ATP + (R)-Pantoate + beta-Alanine <=> AMP + Diphosphate + Pantothenate (R02473, EC 6.3.2.1). Catalysed by pantoate--beta-alanine ligase: SP60_00780.

[Adenine ribonucleotide degradation, AMP => Urate (module M00958, partly present)]
Step 1: AMP <=> IMP. Reaction R00181. No gene is listed for this step.
